Pathway: Biosynthesis of nucleotide sugars - Treponema peruense
KEGG pathway tper01250
Organism: Treponema peruense (Prokaryotes > Bacteria > Spirochaetota > Treponema)
Genes are placed on KEGG's reference pathway by orthology. The organism may not use every step.
Class: Pathway map

## dTDP-L-Rha biosynthesis, Glc-1P => dTDP-L-Rha (module M00793, complete in this genome)
Step 1: D-Glucose 1-phosphate => dTDP-glucose. dTTP + D-Glucose 1-phosphate <=> Diphosphate + dTDP-glucose (R02328, EC 2.7.7.24). Catalysed by glucose-1-phosphate thymidylyltransferase: rfbA (IWA51_06575).
Step 2: dTDP-glucose => dTDP-4-oxo-6-deoxy-D-glucose. dTDP-glucose <=> dTDP-4-oxo-6-deoxy-D-glucose + H2O (R06513, EC 4.2.1.46). Catalysed by dTDP-glucose 4,6-dehydratase: rfbB (IWA51_06590).
Step 3: dTDP-4-oxo-6-deoxy-D-glucose <=> dTDP-4-dehydro-beta-L-rhamnose (R06514, EC 5.1.3.13). Catalysed by dTDP-4-dehydrorhamnose 3,5-epimerase: rfbC (IWA51_06580).
Step 4: dTDP-4-dehydro-beta-L-rhamnose => dTDP-L-rhamnose. dTDP-L-rhamnose + NADP+ <=> dTDP-4-dehydro-beta-L-rhamnose + NADPH + H+ (R02777, EC 1.1.1.133). Catalysed by dTDP-4-dehydrorhamnose reductase: rfbD (IWA51_06585).

## UDP-Gal biosynthesis, Gal => UDP-Gal (module M00554, complete in this genome)
Step 1: alpha-D-Galactose => alpha-D-Galactose 1-phosphate. ATP + alpha-D-Galactose <=> ADP + alpha-D-Galactose 1-phosphate (R01092, EC 2.7.1.6). Catalysed by galactokinase: IWA51_05825, IWA51_09275.
Step 2: alpha-D-Galactose 1-phosphate => UDP-alpha-D-galactose. UDP-glucose + alpha-D-Galactose 1-phosphate <=> D-Glucose 1-phosphate + UDP-alpha-D-galactose (R00955, EC 2.7.7.12). Catalysed by UDPglucose--hexose-1-phosphate uridylyltransferase: galT (IWA51_04390).

## UDP-MurNAc biosynthesis, Fru-6P => UDP-MurNAc (module M00995, partly present)
Step 1: D-Fructose 6-phosphate => D-Glucosamine 6-phosphate. L-Glutamine + D-Fructose 6-phosphate <=> L-Glutamate + D-Glucosamine 6-phosphate (R00768, EC 2.6.1.16). Catalysed by glutamine---fructose-6-phosphate transaminase (isomerizing): glmS (IWA51_01345).
Step 2: D-Glucosamine 6-phosphate => alpha-D-Glucosamine 1-phosphate. Reaction R02060. No gene is listed for this step.
Step 3: alpha-D-Glucosamine 1-phosphate => N-Acetyl-alpha-D-glucosamine 1-phosphate. Reaction R05332. No gene is listed for this step.
Step 4: N-Acetyl-alpha-D-glucosamine 1-phosphate => UDP-N-acetyl-alpha-D-glucosamine. Reaction R00416. No gene is listed for this step.
Step 5: UDP-N-acetyl-alpha-D-glucosamine => UDP-N-acetyl-3-(1-carboxyvinyl)-D-glucosamine. Phosphoenolpyruvate + UDP-N-acetyl-alpha-D-glucosamine <=> UDP-N-acetyl-3-(1-carboxyvinyl)-D-glucosamine + Orthophosphate (R00660, EC 2.5.1.7). Catalysed by UDP-N-acetylglucosamine 1-carboxyvinyltransferase: murA (IWA51_11220).
Step 6: UDP-N-acetyl-3-(1-carboxyvinyl)-D-glucosamine => UDP-N-acetylmuramate. UDP-N-acetylmuramate + NAD+ <=> UDP-N-acetyl-3-(1-carboxyvinyl)-D-glucosamine + NADH + H+ (R03191, EC 1.3.1.98). Catalysed by UDP-N-acetylmuramate dehydrogenase: murB (IWA51_11135). Alternatively: UDP-N-acetylmuramate + NADP+ <=> UDP-N-acetyl-3-(1-carboxyvinyl)-D-glucosamine + NADPH + H+ (R03192, EC 1.3.1.98). Catalysed by UDP-N-acetylmuramate dehydrogenase: murB.

## UDP-Glc biosynthesis, Glc => UDP-Glc (module M00549, partly present)
Step 1: alpha-D-Glucose => alpha-D-Glucose 6-phosphate. ATP + alpha-D-Glucose <=> ADP + alpha-D-Glucose 6-phosphate (R01786, EC 2.7.1.1). Catalysed by hexokinase: IWA51_07440.
Step 2: alpha-D-Glucose 6-phosphate => D-Glucose 1-phosphate. D-Glucose 1-phosphate <=> alpha-D-Glucose 6-phosphate (R00959, EC 5.4.2.2). Catalysed by phosphoglucomutase: IWA51_08560, IWA51_08565.
Step 3: D-Glucose 1-phosphate => UDP-glucose. Reaction R00289. No gene is listed for this step.

## GDP-Man biosynthesis, Man => GDP-Man (module M01015, partly present)
Step 1: D-Mannose => D-Mannose 6-phosphate. ATP + D-Mannose <=> ADP + D-Mannose 6-phosphate (R01326, EC 2.7.1.1). Catalysed by hexokinase: IWA51_07440.
Step 2: D-Mannose 6-phosphate => D-Mannose 1-phosphate. Reaction R01818. No gene is listed for this step.
Step 3: D-Mannose 1-phosphate => GDP-mannose. GTP + D-Mannose 1-phosphate <=> Diphosphate + GDP-mannose (R00885, EC 2.7.7.13). Catalysed by mannose-1-phosphate guanylyltransferase / mannose-6-phosphate isomerase: IWA51_06325.

## Further reactions
- D-Fructose 6-phosphate <=> D-Mannose 6-phosphate. D-Mannose 6-phosphate <=> D-Fructose 6-phosphate (R00772, EC 5.3.1.8). Catalysed by mannose-6-phosphate isomerase: IWA51_05210; mannose-1-phosphate guanylyltransferase / mannose-6-phosphate isomerase: IWA51_06325.
- UDP-glucose => UDP-glucuronate. UDP-glucose + H2O + 2 NAD+ <=> UDP-glucuronate + 2 NADH + 2 H+ (R00286, EC 1.1.1.22). Catalysed by UDPglucose 6-dehydrogenase: IWA51_06625.
- UDP-glucose <=> UDP-alpha-D-galactose (R00291, EC 5.1.3.2). Catalysed by UDP-glucose 4-epimerase: galE (IWA51_04440).
- D-Glucose 1-phosphate => ADP-glucose. ATP + D-Glucose 1-phosphate <=> Diphosphate + ADP-glucose (R00948, EC 2.7.7.27). Catalysed by glucose-1-phosphate adenylyltransferase: IWA51_07370.
- alpha-D-Glucose 6-phosphate <=> D-Fructose 6-phosphate (R13199, EC 5.3.1.9). Catalysed by glucose-6-phosphate isomerase: IWA51_03255.
- D-Fructose => D-Fructose 6-phosphate. ATP + D-Fructose <=> ADP + D-Fructose 6-phosphate (R00760, EC 2.7.1.1, 2.7.1.4). Catalysed by hexokinase: IWA51_07440; fructokinase: IWA51_05300.
- D-Glucosamine => D-Glucosamine 6-phosphate. ATP + D-Glucosamine <=> ADP + D-Glucosamine 6-phosphate (R01961, EC 2.7.1.1). Catalysed by hexokinase: IWA51_07440.

## Modules complete in this genome
- UDP-Gal biosynthesis, Gal => UDP-Gal (M00554)
- dTDP-L-Rha biosynthesis, Glc-1P => dTDP-L-Rha (M00793)
